One subsystem of akk_GCF_023516715.1 (Zhangjyfree/fast-mic-manuscript), a genome-scale metabolic model of an organism or community that the file does not name: 5 reactions and 1 gene.

1. Pyridoxamine-5'-phosphate:oxygen oxidoreductase (deaminating), EC 1.4.3.5
   H2O + O2 + Pyridoxamine phosphate => H2O2 + NH3 + Pyridoxal phosphate  (cytosol)
   Genes: NZ_JAMGSI010000002_1_35

2. pyridoxine 5'-phosphate oxidase (anaerboic, EC 1.4.3.5
   NAD + Pyridoxine phosphate <=> H+ + NADH + Pyridoxal phosphate  (cytosol)
   Genes: NZ_JAMGSI010000002_1_35

3. Pyridoxine 5-phosphate:oxygen oxidoreductase (deaminating), EC 1.4.3.5
   O2 + Pyridoxine phosphate => H2O2 + Pyridoxal phosphate  (cytosol)
   Genes: NZ_JAMGSI010000002_1_35

4. Pyridoxamine:oxygen oxidoreductase (deaminating), EC 1.4.3.5
   H2O + O2 + PM => H2O2 + NH3 + Pyridoxal  (cytosol)
   Genes: NZ_JAMGSI010000002_1_35

5. Pyridoxine:oxygen oxidoreductase (deaminating), EC 1.4.3.5
   O2 + Pyridoxol => H2O2 + Pyridoxal  (cytosol)
   Genes: NZ_JAMGSI010000002_1_35

Subsystem: pyridoxal 5'-phosphate salvage I